A KEGG organism pathway
Organism: Arthrobacter agilis (Prokaryotes > Bacteria > Actinomycetota > Arthrobacter)
Genes are placed on KEGG's reference pathway by orthology. The organism may not use every step.
Only part of this genome's gene assignments is listed here. (part 1 of 2)

Reaction sequence 1:
(1) Pyruvate <=> (S)-2-Acetolactate. (S)-2-Acetolactate + CO2 <=> 2 Pyruvate (R00226, EC 2.2.1.6). Catalysed by acetolactate synthase I/II/III large subunit: ilvB (NCTC2676_1_00538), ilvB1 (NCTC2676_1_01781), ilvG (NCTC2676_1_02841); acetolactate synthase I/III small subunit: ilvH (NCTC2676_1_01780).
(2) (S)-2-Acetolactate <=> 3-Hydroxy-3-methyl-2-oxobutanoic acid (R05071, EC 1.1.1.86). Catalysed by ketol-acid reductoisomerase: ilvC (NCTC2676_1_01779).
(3) 3-Hydroxy-3-methyl-2-oxobutanoic acid <=> (R)-2,3-Dihydroxy-3-methylbutanoate. (R)-2,3-Dihydroxy-3-methylbutanoate + NADP+ <=> 3-Hydroxy-3-methyl-2-oxobutanoic acid + NADPH + H+ (R04440, EC 1.1.1.86). Catalysed by ketol-acid reductoisomerase: ilvC.
* Alternative to steps 2-3: (S)-2-Acetolactate => (R)-2,3-Dihydroxy-3-methylbutanoate. (R)-2,3-Dihydroxy-3-methylbutanoate + NADP+ <=> (S)-2-Acetolactate + NADPH + H+ (R04439, EC 1.1.1.86). Catalysed by ketol-acid reductoisomerase: ilvC.
(4) (R)-2,3-Dihydroxy-3-methylbutanoate <=> 3-Methyl-2-oxobutanoic acid. (R)-2,3-Dihydroxy-3-methylbutanoate <=> 3-Methyl-2-oxobutanoic acid + H2O (R04441, EC 4.2.1.9). Catalysed by dihydroxy-acid dehydratase: ilvD (NCTC2676_1_01782).
(5) 3-Methyl-2-oxobutanoic acid <=> L-Valine. L-Valine + 2-Oxoglutarate <=> 3-Methyl-2-oxobutanoic acid + L-Glutamate (R01214, EC 2.6.1.42). Catalysed by branched-chain amino acid aminotransferase: ilvE (NCTC2676_1_01770).
(6) New starting compound: 2-Oxobutanoate <=> (S)-2-Aceto-2-hydroxybutanoate. Pyruvate + 2-Oxobutanoate <=> (S)-2-Aceto-2-hydroxybutanoate + CO2 (R08648, EC 2.2.1.6). Catalysed by acetolactate synthase I/II/III large subunit: ilvB, ilvB1, ilvG; acetolactate synthase I/III small subunit: ilvH.
(7) (S)-2-Aceto-2-hydroxybutanoate <=> (R)-3-Hydroxy-3-methyl-2-oxopentanoate (R05069, EC 1.1.1.86). Catalysed by ketol-acid reductoisomerase: ilvC.
(8) (R)-3-Hydroxy-3-methyl-2-oxopentanoate <=> (R)-2,3-Dihydroxy-3-methylpentanoate. (R)-2,3-Dihydroxy-3-methylpentanoate + NADP+ <=> (R)-3-Hydroxy-3-methyl-2-oxopentanoate + NADPH + H+ (R05068, EC 1.1.1.86). Catalysed by ketol-acid reductoisomerase: ilvC.
(9) (R)-2,3-Dihydroxy-3-methylpentanoate <=> (S)-3-Methyl-2-oxopentanoic acid. (R)-2,3-Dihydroxy-3-methylpentanoate <=> (S)-3-Methyl-2-oxopentanoic acid + H2O (R05070, EC 4.2.1.9). Catalysed by dihydroxy-acid dehydratase: ilvD.
(10) (S)-3-Methyl-2-oxopentanoic acid <=> L-Isoleucine. L-Isoleucine + 2-Oxoglutarate <=> (S)-3-Methyl-2-oxopentanoic acid + L-Glutamate (R02199, EC 2.6.1.42). Catalysed by branched-chain amino acid aminotransferase: ilvE.

Reaction sequence 2:
(1) 5-Phospho-alpha-D-ribose 1-diphosphate <=> 1-(5-Phospho-D-ribosyl)-ATP. 1-(5-Phospho-D-ribosyl)-ATP + Diphosphate <=> ATP + 5-Phospho-alpha-D-ribose 1-diphosphate (R01071, EC 2.4.2.17). Catalysed by ATP phosphoribosyltransferase: hisG (NCTC2676_1_01254).
(2) 1-(5-Phospho-D-ribosyl)-ATP <=> Phosphoribosyl-AMP. 1-(5-Phospho-D-ribosyl)-ATP + H2O <=> Phosphoribosyl-AMP + Diphosphate (R04035, EC 3.6.1.31). Catalysed by phosphoribosyl-ATP pyrophosphohydrolase: hisE (NCTC2676_1_01253).
(3) Phosphoribosyl-AMP <=> 5-(5-Phospho-D-ribosylaminoformimino)-1-(5-phosphoribosyl)-imidazole-4-carboxamide. Phosphoribosyl-AMP + H2O <=> 5-(5-Phospho-D-ribosylaminoformimino)-1-(5-phosphoribosyl)-imidazole-4-carboxamide (R04037, EC 3.5.4.19). Catalysed by phosphoribosyl-AMP cyclohydrolase: NCTC2676_1_01257.
(4) 5-(5-Phospho-D-ribosylaminoformimino)-1-(5-phosphoribosyl)-imidazole-4-carboxamide <=> N-(5'-Phospho-D-1'-ribulosylformimino)-5-amino-1-(5''-phospho-D-ribosyl)-4-imidazolecarboxamide (R04640, EC 5.3.1.16). Catalysed by phosphoribosyl isomerase A: priA_1 (NCTC2676_1_00994).
(5) N-(5'-Phospho-D-1'-ribulosylformimino)-5-amino-1-(5''-phospho-D-ribosyl)-4-imidazolecarboxamide <=> D-erythro-1-(Imidazol-4-yl)glycerol 3-phosphate. N-(5'-Phospho-D-1'-ribulosylformimino)-5-amino-1-(5''-phospho-D-ribosyl)-4-imidazolecarboxamide + L-Glutamine <=> D-erythro-1-(Imidazol-4-yl)glycerol 3-phosphate + 1-(5'-Phosphoribosyl)-5-amino-4-imidazolecarboxamide + L-Glutamate (R04558, EC 4.3.2.10). Catalysed by imidazole glycerol-phosphate synthase subunit HisF: hisF (NCTC2676_1_01255); imidazole glycerol-phosphate synthase subunit HisH: hisH (NCTC2676_1_00992).
(6) D-erythro-1-(Imidazol-4-yl)glycerol 3-phosphate <=> 3-(Imidazol-4-yl)-2-oxopropyl phosphate. D-erythro-1-(Imidazol-4-yl)glycerol 3-phosphate <=> 3-(Imidazol-4-yl)-2-oxopropyl phosphate + H2O (R03457, EC 4.2.1.19). Catalysed by imidazoleglycerol-phosphate dehydratase: hisB (NCTC2676_1_00991).
(7) 3-(Imidazol-4-yl)-2-oxopropyl phosphate <=> L-Histidinol phosphate. L-Histidinol phosphate + 2-Oxoglutarate <=> 3-(Imidazol-4-yl)-2-oxopropyl phosphate + L-Glutamate (R03243, EC 2.6.1.9). Catalysed by histidinol-phosphate aminotransferase: hisC (NCTC2676_1_00990), pat (NCTC2676_1_02890).
(8) L-Histidinol phosphate <=> L-Histidinol. L-Histidinol phosphate + H2O <=> L-Histidinol + Orthophosphate (R03013, EC 3.1.3.15). Catalysed by histidinol-phosphatase: hisN (NCTC2676_1_01974).
(9) L-Histidinol <=> L-Histidinal. L-Histidinol + NAD+ <=> L-Histidinal + NADH + H+ (R03012, EC 1.1.1.23). Catalysed by histidinol dehydrogenase: hisD (NCTC2676_1_01101).
(10) L-Histidinal <=> L-Histidine. L-Histidinal + H2O + NAD+ <=> L-Histidine + NADH + H+ (R01163, EC 1.1.1.23). Catalysed by histidinol dehydrogenase: hisD.

Reaction sequence 3:
(1) D-Glyceraldehyde 3-phosphate + Pyruvate <=> 1-Deoxy-D-xylulose 5-phosphate. Pyruvate + D-Glyceraldehyde 3-phosphate <=> 1-Deoxy-D-xylulose 5-phosphate + CO2 (R05636, EC 2.2.1.7). Catalysed by 1-deoxy-D-xylulose-5-phosphate synthase: dxs (NCTC2676_1_01150).
(2) 1-Deoxy-D-xylulose 5-phosphate <=> 2-C-Methyl-D-erythritol 4-phosphate. 2-C-Methyl-D-erythritol 4-phosphate + NADP+ <=> 1-Deoxy-D-xylulose 5-phosphate + NADPH + H+ (R05688, EC 1.1.1.267). Catalysed by 1-deoxy-D-xylulose-5-phosphate reductoisomerase: dxr (NCTC2676_1_00937).
(3) 2-C-Methyl-D-erythritol 4-phosphate <=> 4-(Cytidine 5'-diphospho)-2-C-methyl-D-erythritol. 2-C-Methyl-D-erythritol 4-phosphate + CTP <=> 4-(Cytidine 5'-diphospho)-2-C-methyl-D-erythritol + Diphosphate (R05633, EC 2.7.7.60). Catalysed by 2-C-methyl-D-erythritol 4-phosphate cytidylyltransferase: ispD (NCTC2676_1_00450).
(4) 4-(Cytidine 5'-diphospho)-2-C-methyl-D-erythritol <=> 2-Phospho-4-(cytidine 5'-diphospho)-2-C-methyl-D-erythritol. 4-(Cytidine 5'-diphospho)-2-C-methyl-D-erythritol + ATP <=> 2-Phospho-4-(cytidine 5'-diphospho)-2-C-methyl-D-erythritol + ADP (R05634, EC 2.7.1.148). Catalysed by 4-diphosphocytidyl-2-C-methyl-D-erythritol kinase: ispE (NCTC2676_1_00796).
(5) 2-Phospho-4-(cytidine 5'-diphospho)-2-C-methyl-D-erythritol <=> 2-C-Methyl-D-erythritol 2,4-cyclodiphosphate. 2-Phospho-4-(cytidine 5'-diphospho)-2-C-methyl-D-erythritol <=> 2-C-Methyl-D-erythritol 2,4-cyclodiphosphate + CMP (R05637, EC 4.6.1.12). Catalysed by 2-C-methyl-D-erythritol 2,4-cyclodiphosphate synthase: ispF (NCTC2676_1_00451).
(6) 2-C-Methyl-D-erythritol 2,4-cyclodiphosphate <=> 1-Hydroxy-2-methyl-2-butenyl 4-diphosphate. 2-C-Methyl-D-erythritol 2,4-cyclodiphosphate + 2 Reduced ferredoxin <=> 1-Hydroxy-2-methyl-2-butenyl 4-diphosphate + H2O + 2 Oxidized ferredoxin (R08689, EC 1.17.7.1). Catalysed by (E)-4-hydroxy-3-methylbut-2-enyl-diphosphate synthase: ispG (NCTC2676_1_00942). Alternatively: 1-Hydroxy-2-methyl-2-butenyl 4-diphosphate + H2O + Oxidized flavodoxin <=> 2-C-Methyl-D-erythritol 2,4-cyclodiphosphate + Reduced flavodoxin (R10859, EC 1.17.7.3). Catalysed by (E)-4-hydroxy-3-methylbut-2-enyl-diphosphate synthase: ispG.
(7) 1-Hydroxy-2-methyl-2-butenyl 4-diphosphate <=> Isopentenyl diphosphate. 1-Hydroxy-2-methyl-2-butenyl 4-diphosphate + 2 Reduced ferredoxin + 2 H+ <=> Isopentenyl diphosphate + 2 Oxidized ferredoxin + H2O (R05884, EC 1.17.7.4). Catalysed by 4-hydroxy-3-methylbut-2-en-1-yl diphosphate reductase: ispH (NCTC2676_1_02160).
(8) Isopentenyl diphosphate <=> Dimethylallyl diphosphate (R01123, EC 5.3.3.2). Catalysed by isopentenyl-diphosphate Delta-isomerase: idi (NCTC2676_1_02340).

Reaction sequence 4 (genes listed for only part of it):
(1) Phosphoenolpyruvate + D-Erythrose 4-phosphate <=> 2-Dehydro-3-deoxy-D-arabino-heptonate 7-phosphate. Phosphoenolpyruvate + D-Erythrose 4-phosphate + H2O <=> 2-Dehydro-3-deoxy-D-arabino-heptonate 7-phosphate + Orthophosphate (R01826, EC 2.5.1.54). Catalysed by 3-deoxy-7-phosphoheptulonate synthase: aroH (NCTC2676_1_01070).
(2) 2-Dehydro-3-deoxy-D-arabino-heptonate 7-phosphate <=> 3-Dehydroquinate. 2-Dehydro-3-deoxy-D-arabino-heptonate 7-phosphate <=> 3-Dehydroquinate + Orthophosphate (R03083, EC 4.2.3.4). Catalysed by 3-dehydroquinate synthase: aroB (NCTC2676_1_01469).
(3) 3-Dehydroquinate <=> 3-Dehydroshikimate. 3-Dehydroquinate <=> 3-Dehydroshikimate + H2O (R03084, EC 4.2.1.10). Catalysed by 3-dehydroquinate dehydratase II: aroQ (NCTC2676_1_02578).
(4) 3-Dehydroshikimate <=> Shikimate. Reaction R02413.
(5) Shikimate <=> Shikimate 3-phosphate. ATP + Shikimate <=> ADP + Shikimate 3-phosphate (R02412, EC 2.7.1.71). Catalysed by shikimate kinase: aroK (NCTC2676_1_01470).
(6) Shikimate 3-phosphate <=> 5-O-(1-Carboxyvinyl)-3-phosphoshikimate. Phosphoenolpyruvate + Shikimate 3-phosphate <=> Orthophosphate + 5-O-(1-Carboxyvinyl)-3-phosphoshikimate (R03460, EC 2.5.1.19). Catalysed by 3-phosphoshikimate 1-carboxyvinyltransferase: aroA (NCTC2676_1_01971).
(7) 5-O-(1-Carboxyvinyl)-3-phosphoshikimate <=> Chorismate. 5-O-(1-Carboxyvinyl)-3-phosphoshikimate <=> Chorismate + Orthophosphate (R01714, EC 4.2.3.5). Catalysed by chorismate synthase: aroC (NCTC2676_1_01471).

Reaction sequence 5:
(1) L-Aspartate <=> 4-Phospho-L-aspartate. ATP + L-Aspartate <=> ADP + 4-Phospho-L-aspartate (R00480, EC 2.7.2.4). Catalysed by aspartate kinase: lysC (NCTC2676_1_00328).
(2) 4-Phospho-L-aspartate <=> L-Aspartate 4-semialdehyde. L-Aspartate 4-semialdehyde + Orthophosphate + NADP+ <=> 4-Phospho-L-aspartate + NADPH + H+ (R02291, EC 1.2.1.11). Catalysed by aspartate-semialdehyde dehydrogenase: asd (NCTC2676_1_02375).
(3) L-Aspartate 4-semialdehyde <=> L-Homoserine. L-Homoserine + NAD+ <=> L-Aspartate 4-semialdehyde + NADH + H+ (R01773, EC 1.1.1.3). Catalysed by homoserine dehydrogenase: hom (NCTC2676_1_01934). Alternatively: L-Homoserine + NADP+ <=> L-Aspartate 4-semialdehyde + NADPH + H+ (R01775, EC 1.1.1.3). Catalysed by homoserine dehydrogenase: hom.
(4) L-Homoserine <=> O-Phospho-L-homoserine. ATP + L-Homoserine <=> ADP + O-Phospho-L-homoserine (R01771, EC 2.7.1.39). Catalysed by homoserine kinase: thrB (NCTC2676_1_01932).
(5) O-Phospho-L-homoserine <=> L-Threonine. O-Phospho-L-homoserine + H2O <=> L-Threonine + Orthophosphate (R01466, EC 4.2.3.1). Catalysed by threonine synthase: thrC (NCTC2676_1_01933).

Reaction sequence 6:
(1) 3-Methyl-2-oxobutanoic acid + Acetyl-CoA <=> alpha-Isopropylmalate. alpha-Isopropylmalate + CoA <=> Acetyl-CoA + 3-Methyl-2-oxobutanoic acid + H2O (R01213, EC 2.3.3.13). Catalysed by 2-isopropylmalate synthase: leuA (NCTC2676_1_01423).
(2) alpha-Isopropylmalate <=> (2R,3S)-3-Isopropylmalate. alpha-Isopropylmalate <=> 2-Isopropylmaleate + H2O (R03968, EC 4.2.1.33). Catalysed by 3-isopropylmalate/(R)-2-methylmalate dehydratase large subunit: leuC (NCTC2676_1_01754); 3-isopropylmalate/(R)-2-methylmalate dehydratase small subunit: leuD (NCTC2676_1_01753). Then: (2R,3S)-3-Isopropylmalate <=> 2-Isopropylmaleate + H2O (R04001, EC 4.2.1.33). Catalysed by 3-isopropylmalate/(R)-2-methylmalate dehydratase large subunit: leuC; 3-isopropylmalate/(R)-2-methylmalate dehydratase small subunit: leuD.
(3) (2R,3S)-3-Isopropylmalate => 4-Methyl-2-oxopentanoate. (2R,3S)-3-Isopropylmalate + NAD+ <=> (2S)-2-Isopropyl-3-oxosuccinate + NADH + H+ (R04426, EC 1.1.1.85). Catalysed by 3-isopropylmalate dehydrogenase: leuB (NCTC2676_1_01771). Then: 4-Methyl-2-oxopentanoate + CO2 <=> (2S)-2-Isopropyl-3-oxosuccinate (R01652). Non-enzymatic.

Reaction sequence 7:
(1) D-Glucose 1-phosphate <=> dTDP-glucose. dTTP + D-Glucose 1-phosphate <=> Diphosphate + dTDP-glucose (R02328, EC 2.7.7.24). Catalysed by glucose-1-phosphate thymidylyltransferase: rmlA (NCTC2676_1_01989).
(2) dTDP-glucose <=> dTDP-4-oxo-6-deoxy-D-glucose. dTDP-glucose <=> dTDP-4-oxo-6-deoxy-D-glucose + H2O (R06513, EC 4.2.1.46). Catalysed by dTDP-glucose 4,6-dehydratase: rmlB (NCTC2676_1_01735).
(3) dTDP-4-oxo-6-deoxy-D-glucose <=> dTDP-4-dehydro-beta-L-rhamnose (R06514, EC 5.1.3.13). Catalysed by dTDP-4-dehydrorhamnose 3,5-epimerase/reductase: rfbC (NCTC2676_1_01734).
(4) dTDP-4-dehydro-beta-L-rhamnose <=> dTDP-L-rhamnose. dTDP-L-rhamnose + NADP+ <=> dTDP-4-dehydro-beta-L-rhamnose + NADPH + H+ (R02777, EC 1.1.1.133). Catalysed by dTDP-4-dehydrorhamnose 3,5-epimerase/reductase: rfbC.

Reaction sequence 8:
(1) Dimethylallyl diphosphate + Isopentenyl diphosphate <=> Geranyl diphosphate. Dimethylallyl diphosphate + Isopentenyl diphosphate <=> Diphosphate + Geranyl diphosphate (R01658, EC 2.5.1.1). Catalysed by geranylgeranyl diphosphate synthase, type I: ispB (NCTC2676_1_01074); geranylgeranyl diphosphate synthase, type II: hepT_1 (NCTC2676_1_02339).
(2) Geranyl diphosphate + Isopentenyl diphosphate <=> trans,trans-Farnesyl diphosphate. Geranyl diphosphate + Isopentenyl diphosphate <=> Diphosphate + trans,trans-Farnesyl diphosphate (R02003, EC 2.5.1.10). Catalysed by geranylgeranyl diphosphate synthase, type I: ispB; geranylgeranyl diphosphate synthase, type II: hepT_1.
(3) trans,trans-Farnesyl diphosphate + Isopentenyl diphosphate <=> Geranylgeranyl diphosphate. trans,trans-Farnesyl diphosphate + Isopentenyl diphosphate <=> Diphosphate + Geranylgeranyl diphosphate (R02061, EC 2.5.1.29). Catalysed by geranylgeranyl diphosphate synthase, type I: ispB; geranylgeranyl diphosphate synthase, type II: hepT_1.

Reaction sequence 9:
(1) L-Serine <=> O-Acetyl-L-serine. L-Serine + Acetyl-CoA <=> O-Acetyl-L-serine + CoA (R00586, EC 2.3.1.30). Catalysed by serine O-acetyltransferase: cysE (NCTC2676_1_01647).
(2) O-Acetyl-L-serine + Hydrogen sulfide <=> L-Cysteine. O-Acetyl-L-serine + Hydrogen sulfide <=> L-Cysteine + Acetate (R00897, EC 2.5.1.47). Catalysed by cysteine synthase: cysK1 (NCTC2676_1_01646), cysK (NCTC2676_1_01950).

Reaction sequence 10 (genes listed for only part of it):
(1) L-Glutamate <=> L-Glutamyl-tRNA(Glu). tRNA(Glu) + L-Glutamate + ATP <=> L-Glutamyl-tRNA(Glu) + Diphosphate + AMP (R05578, EC 6.1.1.17). Catalysed by glutamyl-tRNA synthetase: gltX_1 (NCTC2676_1_00333), gltX_2 (NCTC2676_1_01765).
(2) L-Glutamyl-tRNA(Glu) <=> (S)-4-Amino-5-oxopentanoate. L-Glutamyl-tRNA(Glu) + NADPH + H+ <=> (S)-4-Amino-5-oxopentanoate + tRNA(Glu) + NADP+ (R04109, EC 1.2.1.70). Catalysed by glutamyl-tRNA reductase: hemA (NCTC2676_1_02092).
(3) (S)-4-Amino-5-oxopentanoate <=> 5-Aminolevulinate. 5-Aminolevulinate <=> (S)-4-Amino-5-oxopentanoate (R02272, EC 5.4.3.8). Catalysed by glutamate-1-semialdehyde 2,1-aminomutase: hemL (NCTC2676_1_02084).
(4) 5-Aminolevulinate <=> Porphobilinogen. 2 5-Aminolevulinate <=> Porphobilinogen + 2 H2O (R00036, EC 4.2.1.24). Catalysed by porphobilinogen synthase: hemB (NCTC2676_1_02085).
(5) Porphobilinogen <=> Hydroxymethylbilane. 4 Porphobilinogen + H2O <=> Hydroxymethylbilane + 4 Ammonia (R00084, EC 2.5.1.61). Catalysed by hydroxymethylbilane synthase: hemC (NCTC2676_1_02087).
(6) Hydroxymethylbilane <=> Uroporphyrinogen III. Hydroxymethylbilane <=> Uroporphyrinogen III + H2O (R03165, EC 4.2.1.75). Catalysed by uroporphyrinogen-III synthase: NCTC2676_1_02086, NCTC2676_1_02276.
(7) Uroporphyrinogen III <=> Coproporphyrinogen III. Uroporphyrinogen III <=> Coproporphyrinogen III + 4 CO2 (R03197, EC 4.1.1.37). Catalysed by uroporphyrinogen decarboxylase: hemE (NCTC2676_1_02091).
(8) Coproporphyrinogen III <=> Protoporphyrinogen IX. Reaction R03220 or R06895.
(9) Protoporphyrinogen IX <=> Protoporphyrin. Protoporphyrinogen IX + 3 Oxygen <=> Protoporphyrin + 3 Hydrogen peroxide (R03222, EC 1.3.3.4). Catalysed by protoporphyrinogen/coproporphyrinogen III oxidase: hemY (NCTC2676_1_02090).
(10) Protoporphyrin <=> Heme. Protoporphyrin + Fe2+ <=> Heme + 2 H+ (R00310, EC 4.98.1.1). Catalysed by protoporphyrin/coproporphyrin ferrochelatase: hemH (NCTC2676_1_02088).

Reaction sequence 11 (genes listed for only part of it):
(1) GTP <=> 2,5-Diamino-6-(5-phospho-D-ribosylamino)pyrimidin-4(3H)-one. GTP + 4 H2O <=> Formate + 2,5-Diamino-6-(5-phospho-D-ribosylamino)pyrimidin-4(3H)-one + 2 Orthophosphate (R00425, EC 3.5.4.25). Catalysed by 3,4-dihydroxy 2-butanone 4-phosphate synthase / GTP cyclohydrolase II: ribBA_2 (NCTC2676_1_01745).
(2) 2,5-Diamino-6-(5-phospho-D-ribosylamino)pyrimidin-4(3H)-one <=> 5-Amino-6-(5'-phosphoribosylamino)uracil. 2,5-Diamino-6-(5-phospho-D-ribosylamino)pyrimidin-4(3H)-one + H2O <=> 5-Amino-6-(5'-phosphoribosylamino)uracil + Ammonia (R03459, EC 3.5.4.26). Catalysed by diaminohydroxyphosphoribosylaminopyrimidine deaminase / 5-amino-6-(5-phosphoribosylamino)uracil reductase: ribD_1 (NCTC2676_1_01249), ribD_2 (NCTC2676_1_01743).
(3) 5-Amino-6-(5'-phosphoribosylamino)uracil <=> 5-Amino-6-(5'-phospho-D-ribitylamino)uracil. 5-Amino-6-(5'-phospho-D-ribitylamino)uracil + NADP+ <=> 5-Amino-6-(5'-phosphoribosylamino)uracil + NADPH + H+ (R03458, EC 1.1.1.193). Catalysed by diaminohydroxyphosphoribosylaminopyrimidine deaminase / 5-amino-6-(5-phosphoribosylamino)uracil reductase: ribD_1, ribD_2.
(4) 5-Amino-6-(5'-phospho-D-ribitylamino)uracil <=> 5-Amino-6-(1-D-ribitylamino)uracil. Reaction R07280.
(5) New starting compound: D-Ribulose 5-phosphate <=> L-3,4-Dihydroxybutan-2-one 4-phosphate. D-Ribulose 5-phosphate <=> L-3,4-Dihydroxybutan-2-one 4-phosphate + Formate (R07281, EC 4.1.99.12). Catalysed by 3,4-dihydroxy 2-butanone 4-phosphate synthase: ribBA_1 (NCTC2676_1_01251); 3,4-dihydroxy 2-butanone 4-phosphate synthase / GTP cyclohydrolase II: ribBA_2.
(6) 5-Amino-6-(1-D-ribitylamino)uracil + L-3,4-Dihydroxybutan-2-one 4-phosphate <=> 6,7-Dimethyl-8-(D-ribityl)lumazine. 5-Amino-6-(1-D-ribitylamino)uracil + L-3,4-Dihydroxybutan-2-one 4-phosphate <=> 6,7-Dimethyl-8-(D-ribityl)lumazine + 2 H2O + Orthophosphate (R04457, EC 2.5.1.78). Catalysed by 6,7-dimethyl-8-ribityllumazine synthase: ribH (NCTC2676_1_01252).
(7) 6,7-Dimethyl-8-(D-ribityl)lumazine <=> Riboflavin. 2 6,7-Dimethyl-8-(D-ribityl)lumazine <=> Riboflavin + 5-Amino-6-(1-D-ribitylamino)uracil (R00066, EC 2.5.1.9). Catalysed by riboflavin synthase: ribE (NCTC2676_1_01250).
(8) Riboflavin <=> FMN. ATP + Riboflavin <=> ADP + FMN (R00549, EC 2.7.1.26). Catalysed by riboflavin kinase / FMN adenylyltransferase: ribF (NCTC2676_1_00957).
(9) FMN <=> FAD. ATP + FMN <=> Diphosphate + FAD (R00161, EC 2.7.7.2). Catalysed by riboflavin kinase / FMN adenylyltransferase: ribF.

Reaction sequence 12 (genes listed for only part of it):
(1) L-Aspartate <=> 4-Phospho-L-aspartate. Reaction R00480 (lysC), as in step 1 of reaction sequence 5.
(2) 4-Phospho-L-aspartate <=> L-Aspartate 4-semialdehyde. Reaction R02291 (asd), as in step 2 of reaction sequence 5.
(3) L-Aspartate 4-semialdehyde <=> (2S,4S)-4-Hydroxy-2,3,4,5-tetrahydrodipicolinate. L-Aspartate 4-semialdehyde + Pyruvate <=> (2S,4S)-4-Hydroxy-2,3,4,5-tetrahydrodipicolinate + H2O (R10147, EC 4.3.3.7). Catalysed by 4-hydroxy-tetrahydrodipicolinate synthase: dapA (NCTC2676_1_00972), yagE (NCTC2676_1_01312).
(4) (2S,4S)-4-Hydroxy-2,3,4,5-tetrahydrodipicolinate <=> 2,3,4,5-Tetrahydrodipicolinate. 2,3,4,5-Tetrahydrodipicolinate + NAD+ + H2O <=> (2S,4S)-4-Hydroxy-2,3,4,5-tetrahydrodipicolinate + NADH + H+ (R04198, EC 1.17.1.8). Catalysed by 4-hydroxy-tetrahydrodipicolinate reductase: dapB (NCTC2676_1_00969). Alternatively: 2,3,4,5-Tetrahydrodipicolinate + NADP+ + H2O <=> (2S,4S)-4-Hydroxy-2,3,4,5-tetrahydrodipicolinate + NADPH + H+ (R04199, EC 1.17.1.8). Catalysed by 4-hydroxy-tetrahydrodipicolinate reductase: dapB.
(5) 2,3,4,5-Tetrahydrodipicolinate <=> LL-2,6-Diaminoheptanedioate. Reaction R07613.
(6) LL-2,6-Diaminoheptanedioate <=> meso-2,6-Diaminoheptanedioate (R02735, EC 5.1.1.7). Catalysed by diaminopimelate epimerase: dapF (NCTC2676_1_00984).
(7) meso-2,6-Diaminoheptanedioate <=> L-Lysine. meso-2,6-Diaminoheptanedioate <=> L-Lysine + CO2 (R00451, EC 4.1.1.20). Catalysed by diaminopimelate decarboxylase: lysA (NCTC2676_1_01935).

Reaction sequence 13 (genes listed for only part of it):
(1) Chorismate <=> Isochorismate (R01717, EC 5.4.4.2). Catalysed by menaquinone-specific isochorismate synthase: dhbC (NCTC2676_1_02473).
(2) Isochorismate <=> 2-Succinyl-5-enolpyruvyl-6-hydroxy-3-cyclohexene-1-carboxylate. Isochorismate + 2-Oxoglutarate <=> 2-Succinyl-5-enolpyruvyl-6-hydroxy-3-cyclohexene-1-carboxylate + CO2 (R08165, EC 2.2.1.9). Catalysed by 2-succinyl-5-enolpyruvyl-6-hydroxy-3-cyclohexene-1-carboxylate synthase: menD (NCTC2676_1_02477).
(3) 2-Succinyl-5-enolpyruvyl-6-hydroxy-3-cyclohexene-1-carboxylate <=> (1R,6R)-6-Hydroxy-2-succinylcyclohexa-2,4-diene-1-carboxylate. Reaction R08166.
(4) (1R,6R)-6-Hydroxy-2-succinylcyclohexa-2,4-diene-1-carboxylate <=> 2-Succinylbenzoate. 2-Succinylbenzoate + H2O <=> (1R,6R)-6-Hydroxy-2-succinylcyclohexa-2,4-diene-1-carboxylate (R04031, EC 4.2.1.113). Catalysed by o-succinylbenzoate synthase: tcbD (NCTC2676_1_02479).
(5) 2-Succinylbenzoate <=> 2-Succinylbenzoyl-CoA. ATP + 2-Succinylbenzoate + CoA <=> AMP + Diphosphate + 2-Succinylbenzoyl-CoA (R04030, EC 6.2.1.26). Catalysed by o-succinylbenzoate---CoA ligase: menE (NCTC2676_1_02532).
(6) 2-Succinylbenzoyl-CoA <=> 1,4-Dihydroxy-2-naphthoyl-CoA. 2-Succinylbenzoyl-CoA <=> 1,4-Dihydroxy-2-naphthoyl-CoA + H2O (R07263, EC 4.1.3.36). Catalysed by naphthoate synthase: menB (NCTC2676_1_02531).
(7) 1,4-Dihydroxy-2-naphthoyl-CoA <=> 1,4-Dihydroxy-2-naphthoate. Reaction R07262.
(8) 1,4-Dihydroxy-2-naphthoate + all-trans-Polyprenyl diphosphate <=> Demethylmenaquinol. all-trans-Polyprenyl diphosphate + 1,4-Dihydroxy-2-naphthoate <=> Demethylmenaquinol + Diphosphate + CO2 (R10757, EC 2.5.1.74). Catalysed by 1,4-dihydroxy-2-naphthoate polyprenyltransferase: menA (NCTC2676_1_02533).
(9) Demethylmenaquinol <=> Menaquinol. Demethylmenaquinol + S-Adenosyl-L-methionine <=> Menaquinol + S-Adenosyl-L-homocysteine (R09736, EC 2.1.1.163). Catalysed by demethylmenaquinone methyltransferase / 2-methoxy-6-polyprenyl-1,4-benzoquinol methylase: ubiE_2 (NCTC2676_1_02472).

Reaction sequence 14:
(1) Chorismate <=> Anthranilate. Chorismate + Ammonia <=> Anthranilate + Pyruvate + H2O (R00985, EC 4.1.3.27). Catalysed by anthranilate synthase component I: trpE (NCTC2676_1_01258). Alternatively: Chorismate + L-Glutamine <=> Anthranilate + Pyruvate + L-Glutamate (R00986, EC 4.1.3.27). Catalysed by anthranilate synthase component I: trpE.
(2) Anthranilate <=> N-(5-Phospho-D-ribosyl)anthranilate. N-(5-Phospho-D-ribosyl)anthranilate + Diphosphate <=> Anthranilate + 5-Phospho-alpha-D-ribose 1-diphosphate (R01073, EC 2.4.2.18). Catalysed by anthranilate phosphoribosyltransferase: trpD (NCTC2676_1_01406).
(3) N-(5-Phospho-D-ribosyl)anthranilate <=> 1-(2-Carboxyphenylamino)-1-deoxy-D-ribulose 5-phosphate (R03509, EC 5.3.1.24). Catalysed by phosphoribosyl isomerase A: priA_1.
(4) 1-(2-Carboxyphenylamino)-1-deoxy-D-ribulose 5-phosphate <=> Indoleglycerol phosphate. 1-(2-Carboxyphenylamino)-1-deoxy-D-ribulose 5-phosphate <=> Indoleglycerol phosphate + CO2 + H2O (R03508, EC 4.1.1.48). Catalysed by indole-3-glycerol phosphate synthase: trpC (NCTC2676_1_01261).
(5) Indoleglycerol phosphate <=> L-Tryptophan. L-Serine + Indoleglycerol phosphate <=> L-Tryptophan + D-Glyceraldehyde 3-phosphate + H2O (R02722, EC 4.2.1.20). Catalysed by tryptophan synthase alpha chain: trpA (NCTC2676_1_01263); tryptophan synthase beta chain: trpB (NCTC2676_1_01262).

Reaction sequence 15 (genes listed for only part of it):
(1) Acetyl-CoA + Oxaloacetate <=> Citrate. Citrate + CoA <=> Acetyl-CoA + H2O + Oxaloacetate (R00351, EC 2.3.3.1, 2.3.3.5). Catalysed by citrate synthase: gltA2 (NCTC2676_1_02124); 2-methylcitrate synthase: gltA (NCTC2676_1_01042).
(2) Citrate <=> cis-Aconitate. Citrate <=> cis-Aconitate + H2O (R01325, EC 4.2.1.3). Catalysed by aconitate hydratase: acnA (NCTC2676_1_00552).
(3) cis-Aconitate <=> Isocitrate. Isocitrate <=> cis-Aconitate + H2O (R01900, EC 4.2.1.3). Catalysed by aconitate hydratase: acnA.
(4) Isocitrate <=> Glyoxylate. Isocitrate <=> Succinate + Glyoxylate (R00479, EC 4.1.3.1). Catalysed by isocitrate/methylisocitrate lyase: aceA (NCTC2676_1_00343).
(5) Acetyl-CoA + Glyoxylate <=> (S)-Malate. (S)-Malate + CoA <=> Acetyl-CoA + H2O + Glyoxylate (R00472, EC 2.3.3.9). Catalysed by malate synthase: aceB (NCTC2676_1_00342).
(6) (S)-Malate <=> Oxaloacetate. Reaction R00342.

Reaction sequence 16 (genes listed for only part of it):
(1) D-Glucose 1-phosphate <=> ADP-glucose. ATP + D-Glucose 1-phosphate <=> Diphosphate + ADP-glucose (R00948, EC 2.7.7.27). Catalysed by glucose-1-phosphate adenylyltransferase: glgC_1 (NCTC2676_1_01341), glgC_2 (NCTC2676_1_02710).
(2) ADP-glucose <=> Amylose. Reaction R02421.
(3) Amylose <=> Starch (R02110, EC 2.4.1.18). Catalysed by 1,4-alpha-glucan branching enzyme: glgB (NCTC2676_1_00460).
(4) Starch <=> Maltodextrin. Starch + n H2O <=> (n+1) Maltodextrin (R11261, EC 3.2.1.68). Catalysed by isoamylase: glgX_2 (NCTC2676_1_02267).
(5) Maltodextrin <=> 1-alpha-D-[(1->4)-alpha-D-Glucosyl](n-1)-alpha-D-glucopyranoside (R01824, EC 5.4.99.15). Catalysed by (1->4)-alpha-D-glucan 1-alpha-D-glucosylmutase: treY (NCTC2676_1_02266).
(6) 1-alpha-D-[(1->4)-alpha-D-Glucosyl](n-1)-alpha-D-glucopyranoside <=> alpha,alpha-Trehalose. 1-alpha-D-[(1->4)-alpha-D-Glucosyl](n-1)-alpha-D-glucopyranoside + H2O <=> alpha,alpha-Trehalose + Maltodextrin (R11256, EC 3.2.1.141). Catalysed by maltooligosyltrehalose trehalohydrolase: treZ (NCTC2676_1_02265).

Reaction sequence 17 (genes listed for only part of it):
(1) Ammonia <=> L-Glutamine. ATP + L-Glutamate + Ammonia <=> ADP + Orthophosphate + L-Glutamine (R00253, EC 6.3.1.2). Catalysed by glutamine synthetase: glnA_1 (NCTC2676_1_00567), glnA_2 (NCTC2676_1_01107), glnA1 (NCTC2676_1_01109).
(2) L-Glutamine <=> Carbamoyl phosphate. 2 ATP + L-Glutamine + HCO3- + H2O <=> 2 ADP + Orthophosphate + L-Glutamate + Carbamoyl phosphate (R00575, EC 6.3.5.5). Catalysed by carbamoyl-phosphate synthase large subunit: carB (NCTC2676_1_01460); carbamoyl-phosphate synthase small subunit: carA (NCTC2676_1_01461).
(3) Carbamoyl phosphate <=> L-Citrulline. Carbamoyl phosphate + L-Ornithine <=> Orthophosphate + L-Citrulline (R01398, EC 2.1.3.3). Catalysed by ornithine carbamoyltransferase: argF (NCTC2676_1_01015).
(4) L-Citrulline <=> N-(L-Arginino)succinate. ATP + L-Citrulline + L-Aspartate <=> AMP + Diphosphate + N-(L-Arginino)succinate (R01954, EC 6.3.4.5). Catalysed by argininosuccinate synthase: argG (NCTC2676_1_01017).
(5) N-(L-Arginino)succinate <=> L-Arginine. N-(L-Arginino)succinate <=> Fumarate + L-Arginine (R01086, EC 4.3.2.1). Catalysed by argininosuccinate lyase: argH (NCTC2676_1_01018).
(6) L-Arginine <=> CO2 + Ammonia. Reaction R13308.

Reaction sequence 18 (genes listed for only part of it):
(1) L-Valine <=> 3-Methyl-2-oxobutanoic acid. Reaction R01214 (ilvE), as in step 5 of reaction sequence 1.
(2) 3-Methyl-2-oxobutanoic acid <=> 2-Dehydropantoate. 5,10-Methylenetetrahydrofolate + 3-Methyl-2-oxobutanoic acid + H2O <=> Tetrahydrofolate + 2-Dehydropantoate (R01226, EC 2.1.2.11). Catalysed by 3-methyl-2-oxobutanoate hydroxymethyltransferase: panB (NCTC2676_1_01106).
(3) 2-Dehydropantoate <=> (R)-Pantoate. Reaction R02472.
(4) New starting compound: L-Aspartate <=> beta-Alanine. L-Aspartate <=> beta-Alanine + CO2 (R00489, EC 4.1.1.11). Catalysed by aspartate 1-decarboxylase: panD (NCTC2676_1_02695).
(5) (R)-Pantoate + beta-Alanine <=> Pantothenate. ATP + (R)-Pantoate + beta-Alanine <=> AMP + Diphosphate + Pantothenate (R02473, EC 6.3.2.1). Catalysed by pantoate--beta-alanine ligase: panC (NCTC2676_1_00107).

Reaction sequence 19:
(1) Chorismate <=> Prephenate (R01715, EC 5.4.99.5). Catalysed by chorismate mutase: tyrA (NCTC2676_1_02055).
(2) Prephenate <=> Phenylpyruvate. Prephenate <=> Phenylpyruvate + H2O + CO2 (R01373, EC 4.2.1.51). Catalysed by prephenate dehydratase: pheA (NCTC2676_1_00086).
(3) Phenylpyruvate <=> L-Phenylalanine. L-Phenylalanine + 2-Oxoglutarate <=> Phenylpyruvate + L-Glutamate (R00694, EC 2.6.1.1, 2.6.1.9). Catalysed by aspartate aminotransferase: aspC_1 (NCTC2676_1_00952), NCTC2676_1_02351; histidinol-phosphate aminotransferase: hisC, pat.

Further reactions:
* OPC8-CoA <=> trans-2-Enoyl-OPC8-CoA. OPC8-CoA + FAD <=> trans-2-Enoyl-OPC8-CoA + FADH2 (R07888, EC 1.3.3.6). Catalysed by acyl-CoA oxidase: NCTC2676_1_01344.
* 3-Oxo-OPC8-CoA <=> OPC6-CoA. OPC6-CoA + Acetyl-CoA <=> CoA + 3-Oxo-OPC8-CoA (R07891, EC 2.3.1.16). Catalysed by acetyl-CoA acyltransferase: paaJ_1 (NCTC2676_1_01503).
* OPC6-CoA <=> trans-2-Enoyl-OPC6-CoA. OPC6-CoA + FAD <=> trans-2-Enoyl-OPC6-CoA + FADH2 (R07892, EC 1.3.3.6). Catalysed by acyl-CoA oxidase: NCTC2676_1_01344.
* 3-Oxo-OPC6-CoA <=> OPC4-CoA. OPC4-CoA + Acetyl-CoA <=> CoA + 3-Oxo-OPC6-CoA (R07895, EC 2.3.1.16). Catalysed by acetyl-CoA acyltransferase: paaJ_1.
* OPC4-CoA <=> trans-2-Enoyl-OPC4-CoA. OPC4-CoA + FAD <=> trans-2-Enoyl-OPC4-CoA + FADH2 (R07896, EC 1.3.3.6). Catalysed by acyl-CoA oxidase: NCTC2676_1_01344.
* 3-Oxo-OPC4-CoA <=> (+)-7-Isojasmonic acid CoA. (+)-7-Isojasmonic acid CoA + Acetyl-CoA <=> CoA + 3-Oxo-OPC4-CoA (R07899, EC 2.3.1.16). Catalysed by acetyl-CoA acyltransferase: paaJ_1.
* Geranylgeranyl diphosphate <=> Prephytoene diphosphate. 2 Geranylgeranyl diphosphate <=> Diphosphate + Prephytoene diphosphate (R02065, EC 2.5.1.32). Catalysed by 15-cis-phytoene synthase: NCTC2676_1_02338.
* Prephytoene diphosphate <=> 15-cis-Phytoene. Prephytoene diphosphate <=> Diphosphate + 15-cis-Phytoene (R04218, EC 2.5.1.32). Catalysed by 15-cis-phytoene synthase: NCTC2676_1_02338.
* Acetyl-CoA <=> Acetoacetyl-CoA. 2 Acetyl-CoA <=> CoA + Acetoacetyl-CoA (R00238, EC 2.3.1.16, 2.3.1.9). Catalysed by acetyl-CoA C-acetyltransferase: fadI (NCTC2676_1_01346), NCTC2676_1_02341; acetyl-CoA acyltransferase: paaJ_1.
* 2-Phosphoglycolate <=> Glycolate. 2-Phosphoglycolate + H2O <=> Glycolate + Orthophosphate (R01334, EC 3.1.3.18). Catalysed by phosphoglycolate phosphatase: NCTC2676_1_01294.
* Glycolate + Oxygen <=> Glyoxylate + Hydrogen peroxide (R00475, EC 1.1.3.15). Catalysed by glycolate dehydrogenase FAD-linked subunit: NCTC2676_1_00465.
* Hydrogen peroxide <=> Oxygen. 2 Hydrogen peroxide <=> Oxygen + 2 H2O (R00009, EC 1.11.1.6). Catalysed by catalase: katA_1 (NCTC2676_1_00480), katA_2 (NCTC2676_1_02432).
* Glyoxylate + L-Glutamate <=> 2-Oxoglutarate + Glycine. Glycine + 2-Oxoglutarate <=> Glyoxylate + L-Glutamate (R00372, EC 2.6.1.-). Catalysed by 2-aminoadipate transaminase: lysN_2 (NCTC2676_1_02885).
* Glycine <=> L-Serine. 5,10-Methylenetetrahydrofolate + Glycine + H2O <=> Tetrahydrofolate + L-Serine (R00945, EC 2.1.2.1). Catalysed by glycine hydroxymethyltransferase: glyA1 (NCTC2676_1_00705).
* Glycine <=> Ammonia. Glycine + Tetrahydrofolate + NAD+ <=> 5,10-Methylenetetrahydrofolate + Ammonia + CO2 + NADH + H+ (R01221, EC 1.4.1.27). Catalysed by glycine cleavage system P protein (glycine dehydrogenase): gcvP (NCTC2676_1_03014); dihydrolipoyl dehydrogenase: pdhD_1 (NCTC2676_1_01119); glycine cleavage system T protein (aminomethyltransferase): gcvT_2 (NCTC2676_1_03013); glycine cleavage system H protein: gcvH (NCTC2676_1_01058).
* 2-Methoxy-6-all-trans-polyprenyl-1,4-benzoquinol <=> 5-Methoxy-2-methyl-3-(all-trans-polyprenyl)benzene-1,4-diol. S-Adenosyl-L-methionine + 2-Methoxy-6-all-trans-polyprenyl-1,4-benzoquinol <=> S-Adenosyl-L-homocysteine + 5-Methoxy-2-methyl-3-(all-trans-polyprenyl)benzene-1,4-diol (R09737, EC 2.1.1.201). Catalysed by demethylmenaquinone methyltransferase / 2-methoxy-6-polyprenyl-1,4-benzoquinol methylase: ubiE_2.
* D-Fructose 6-phosphate <=> D-Mannose 6-phosphate. D-Mannose 6-phosphate <=> D-Fructose 6-phosphate (R00772, EC 5.3.1.8). Catalysed by mannose-6-phosphate isomerase: gmuF (NCTC2676_1_00188), manA (NCTC2676_1_00770).
* D-Mannose 6-phosphate <=> D-Mannose 1-phosphate (R01818, EC 5.4.2.8). Catalysed by phosphomannomutase: algC (NCTC2676_1_00384), NCTC2676_1_00834.
* D-Mannose 1-phosphate <=> GDP-mannose. GTP + D-Mannose 1-phosphate <=> Diphosphate + GDP-mannose (R00885, EC 2.7.7.13). Catalysed by mannose-1-phosphate guanylyltransferase: rfbM (NCTC2676_1_00721).
* Uroporphyrinogen III <=> Precorrin 2. 2 S-Adenosyl-L-methionine + Uroporphyrinogen III <=> 2 S-Adenosyl-L-homocysteine + Precorrin 2 (R03194, EC 2.1.1.107). Catalysed by uroporphyrin-III C-methyltransferase: cysG (NCTC2676_1_02277).
* Anthraniloyl-CoA <=> 2-Methylquinolin-4-ol. Anthraniloyl-CoA + 2 Malonyl-CoA <=> 2-Methylquinolin-4-ol + 3 CO2 + 3 CoA (R12049, EC 2.3.1.-). Catalysed by acyl carrier protein: acpP (NCTC2676_1_01659).
* Indoleglycerol phosphate <=> Indole. Indoleglycerol phosphate <=> Indole + D-Glyceraldehyde 3-phosphate (R02340, EC 4.2.1.20). Catalysed by tryptophan synthase alpha chain: trpA; tryptophan synthase beta chain: trpB.
* L-Methionine <=> S-Adenosyl-L-methionine. Orthophosphate + Diphosphate + S-Adenosyl-L-methionine <=> ATP + L-Methionine + H2O (R00177, EC 2.5.1.6). Catalysed by S-adenosylmethionine synthetase: metK (NCTC2676_1_01454).
* L-Arogenate <=> L-Phenylalanine. L-Arogenate <=> L-Phenylalanine + H2O + CO2 (R00691, EC 4.2.1.51). Catalysed by prephenate dehydratase: pheA.
* trans,trans-Farnesyl diphosphate <=> di-trans,poly-cis-Undecaprenyl diphosphate. trans,trans-Farnesyl diphosphate + 8 Isopentenyl diphosphate <=> di-trans,poly-cis-Undecaprenyl diphosphate + 8 Diphosphate (R06447, EC 2.5.1.31). Catalysed by undecaprenyl diphosphate synthase: uppS (NCTC2676_1_01421).
* Acyl-carrier protein + Malonyl-CoA <=> Malonyl-[acyl-carrier protein]. Malonyl-CoA + Acyl-carrier protein <=> CoA + Malonyl-[acyl-carrier protein] (R01626, EC 2.3.1.39). Catalysed by [acyl-carrier-protein] S-malonyltransferase: fabD (NCTC2676_1_01657).
* Acetyl-CoA <=> Malonyl-CoA. ATP + Acetyl-CoA + HCO3- <=> ADP + Orthophosphate + Malonyl-CoA (R00742, EC 6.4.1.2). Catalysed by acetyl-CoA/propionyl-CoA/long-chain acyl-CoA carboxylase, biotin carboxylase, biotin carboxyl carrier protein: accC_1 (NCTC2676_1_00840).
* Acetaldehyde <=> Acetate. Acetaldehyde + NAD+ + H2O <=> Acetate + NADH + H+ (R00710, EC 1.2.1.3). Catalysed by aldehyde dehydrogenase (NAD+): calB (NCTC2676_1_00077).
* Acetate <=> Acetyl-CoA. ATP + Acetate + CoA <=> AMP + Diphosphate + Acetyl-CoA (R00235, EC 6.2.1.1). Catalysed by acetyl-CoA synthetase: acs_1 (NCTC2676_1_00311), acsA (NCTC2676_1_02573).
* Propanoyl-CoA + Acetyl-CoA <=> 2-Methylacetoacetyl-CoA. Propanoyl-CoA + Acetyl-CoA <=> CoA + 2-Methylacetoacetyl-CoA (R00927, EC 2.3.1.16). Catalysed by acetyl-CoA acyltransferase: paaJ_1.
* cis-beta-D-Glucosyl-2-hydroxycinnamate <=> cis-2-Hydroxycinnamate. cis-beta-D-Glucosyl-2-hydroxycinnamate + H2O <=> cis-2-Hydroxycinnamate + D-Glucose (R04998, EC 3.2.1.21). Catalysed by beta-glucosidase: bglB_1 (NCTC2676_1_00222); beta-glucosidase: NCTC2676_1_00269, bglB_2 (NCTC2676_1_02524).

This pathway is Biosynthesis of secondary metabolites - Arthrobacter agilis.
KEGG pathway aagi01110
Class: Pathway map
